One subsystem of KBase model GCF_000829195.1, a genome-scale metabolic model of Bacillus sp. OxB-1: 3 reactions and 2 genes.
The model file names no subsystems; reactions are grouped by the subsystem or pathway that their identifiers have in BiGG, VMH, KEGG or MetaCyc, so a group may be only a fragment of its pathway.

1. carbonate hydro-lyase (carbon-dioxide-forming), EC 4.2.1.1
   H+ + H2CO3 <-> H2O + CO2  (cytosol)
   Genes: OXB_RS01515

2. nitric oxide, NAD(P)H2:oxygen oxidoreductase, EC 1.14.12.17
   NADH + 2 O2 + 2 NO <-> NAD + H+ + 2 Nitrate  (cytosol)
   Genes: OXB_RS02795

3. nitric oxide, NADPH2:oxygen oxidoreductase, EC 1.14.12.17
   NADPH + 2 O2 + 2 NO <-> NADP + H+ + 2 Nitrate  (cytosol)
   Genes: OXB_RS02795

Genes: OXB_RS01515, OXB_RS02795

Subsystem: Nitrogen metabolism